One subsystem of AGORA 1.03 Morganella morganii subsp. morganii KT, a genome-scale metabolic model of Morganella morganii subsp. morganii KT: 3 reactions and 3 genes.

- ATP + cellobiose -> 6-Phospho-beta-D-glucosyl-(1,4)-D-glucose + ADP + H+ in the cytosol. beta-glucoside kinase, cellobiose kinase, encoded by g.24411.CDS.2638.
- H2O + UDPglucose -> D-Glucose 1-phosphate + 2 H+ + UMP in the cytosol. UDPglucose Pyrophosphohydrolase (EC 3.6.1.45, 3.6.1.8, 3.6.1.9), encoded by g.24411.CDS.1310.
- 3-Phospho-D-glyceroyl phosphate + D-Glucose 1-phosphate <-> 3-Phospho-D-glycerate + Alpha-D-Glucose 1,6-bisphosphate in the cytosol. 3 phospho D glyceroyl phosphate alpha D glucose 1 phosphate 6 phosphotransferase, encoded by g.24411.CDS.1054.

Genes: g.24411.CDS.2638, g.24411.CDS.1054, g.24411.CDS.1310

Subsystem: Starch and sucrose metabolism